Metabolic pathways - Pseudomonas hefeiensis (part 2 of 9)
KEGG pathway phef01100
Organism: Pseudomonas hefeiensis (Prokaryotes > Bacteria > other Gammaproteobacteria > Pseudomonas)
Genes are placed on KEGG's reference pathway by orthology. The organism may not use every step.

## Lysine biosynthesis, succinyl-DAP pathway, aspartate => lysine (module M00016, complete in this genome)
(5) 2,3,4,5-Tetrahydrodipicolinate <=> N-Succinyl-2-L-amino-6-oxoheptanedioate. Succinyl-CoA + 2,3,4,5-Tetrahydrodipicolinate + H2O <=> CoA + N-Succinyl-2-L-amino-6-oxoheptanedioate (R04365, EC 2.3.1.117). Catalysed by 2,3,4,5-tetrahydropyridine-2,6-dicarboxylate N-succinyltransferase: dapD (PSH57_23165).
(6) N-Succinyl-2-L-amino-6-oxoheptanedioate <=> N-Succinyl-LL-2,6-diaminoheptanedioate. N-Succinyl-LL-2,6-diaminoheptanedioate + 2-Oxoglutarate <=> N-Succinyl-2-L-amino-6-oxoheptanedioate + L-Glutamate (R04475, EC 2.6.1.17). Catalysed by acetylornithine/N-succinyldiaminopimelate aminotransferase: PSH57_03760, PSH57_04845; N-succinyldiaminopimelate aminotransferase: dapC (PSH57_23135).
(7) N-Succinyl-LL-2,6-diaminoheptanedioate <=> LL-2,6-Diaminoheptanedioate. N-Succinyl-LL-2,6-diaminoheptanedioate + H2O <=> Succinate + LL-2,6-Diaminoheptanedioate (R02734, EC 3.5.1.18). Catalysed by succinyl-diaminopimelate desuccinylase: dapE (PSH57_23185).
(8) LL-2,6-Diaminoheptanedioate <=> meso-2,6-Diaminoheptanedioate (R02735, EC 5.1.1.7). Catalysed by diaminopimelate epimerase: dapF (PSH57_08335), PSH57_08825, dapF (PSH57_27945).
(9) meso-2,6-Diaminoheptanedioate <=> L-Lysine. meso-2,6-Diaminoheptanedioate <=> L-Lysine + CO2 (R00451, EC 4.1.1.20). Catalysed by diaminopimelate decarboxylase: lysA (PSH57_27940).

## Cobalamin biosynthesis, cobyrinate a,c-diamide => cobalamin (module M00122, complete in this genome)
(1) Cob(II)yrinate a,c diamide <=> Adenosyl cobyrinate a,c diamide. 2 ATP + 2 Cob(II)yrinate a,c diamide + [Reduced NADPH---hemoprotein reductase] <=> 2 Triphosphate + 2 Adenosyl cobyrinate a,c diamide + [Oxidized NADPH---hemoprotein reductase] (R12184, EC 2.5.1.17). Catalysed by cob(I)alamin adenosyltransferase: PSH57_05865; cob(I)alamin adenosyltransferase: cobO (PSH57_07055).
(2) Adenosyl cobyrinate a,c diamide <=> Adenosyl cobyrinate hexaamide. Adenosyl cobyrinate a,c diamide + 4 L-Glutamine + 4 ATP + 4 H2O <=> Adenosyl cobyrinate hexaamide + 4 L-Glutamate + 4 Orthophosphate + 4 ADP (R05225, EC 6.3.5.10). Catalysed by adenosylcobyric acid synthase: PSH57_07080.
(3) Adenosyl cobyrinate hexaamide <=> Adenosyl cobinamide. ATP + Adenosyl cobyrinate hexaamide + (R)-1-Aminopropan-2-ol <=> ADP + Orthophosphate + Adenosyl cobinamide (R07302, EC 6.3.1.10). Catalysed by cobalamin biosynthesis protein CobC: cobD (PSH57_07075); adenosylcobinamide-phosphate synthase: cbiB (PSH57_07070).
(4) Adenosyl cobinamide <=> Adenosyl cobinamide phosphate. Adenosyl cobinamide + ATP <=> Adenosyl cobinamide phosphate + ADP (R05221, EC 2.7.1.156). Catalysed by adenosylcobinamide kinase / adenosylcobinamide-phosphate guanylyltransferase: cobU (PSH57_07085). Alternatively: Adenosyl cobinamide + GTP <=> Adenosyl cobinamide phosphate + GDP (R06558, EC 2.7.1.156). Catalysed by adenosylcobinamide kinase / adenosylcobinamide-phosphate guanylyltransferase: cobU.
  Alternative to steps 3-4: Adenosyl cobyrinate hexaamide <=> Adenosyl cobinamide phosphate. Adenosyl cobyrinate hexaamide + D-1-Aminopropan-2-ol O-phosphate + ATP <=> Adenosyl cobinamide phosphate + ADP + Orthophosphate (R06529, EC 6.3.1.10). Catalysed by cobalamin biosynthesis protein CobC: cobD; adenosylcobinamide-phosphate synthase: cbiB.
(5) Adenosyl cobinamide phosphate <=> Adenosine-GDP-cobinamide. Adenosyl cobinamide phosphate + GTP <=> Adenosine-GDP-cobinamide + Diphosphate (R05222, EC 2.7.7.62). Catalysed by adenosylcobinamide kinase / adenosylcobinamide-phosphate guanylyltransferase: cobU.
(6) New starting compound: Dimethylbenzimidazole <=> N1-(5-Phospho-alpha-D-ribosyl)-5,6-dimethylbenzimidazole. Nicotinate D-ribonucleotide + Dimethylbenzimidazole <=> Nicotinate + N1-(5-Phospho-alpha-D-ribosyl)-5,6-dimethylbenzimidazole + H+ (R04148, EC 2.4.2.21). Catalysed by nicotinate-nucleotide--dimethylbenzimidazole phosphoribosyltransferase: cobT (PSH57_07090).
(7) N1-(5-Phospho-alpha-D-ribosyl)-5,6-dimethylbenzimidazole <=> alpha-Ribazole. N1-(5-Phospho-alpha-D-ribosyl)-5,6-dimethylbenzimidazole + H2O <=> alpha-Ribazole + Orthophosphate (R04594, EC 3.1.3.73). Catalysed by alpha-ribazole phosphatase: PSH57_07095.
(8) Adenosine-GDP-cobinamide + alpha-Ribazole <=> Cobamide coenzyme. Cobamide coenzyme + GMP <=> Adenosine-GDP-cobinamide + alpha-Ribazole (R05223, EC 2.7.8.26). Catalysed by adenosylcobinamide-GDP ribazoletransferase: PSH57_07100.

## Pimeloyl-ACP biosynthesis, BioC-BioH pathway, malonyl-ACP => pimeloyl-ACP (module M00572, complete in this genome)
(1) Malonyl-[acyl-carrier protein] <=> Malonyl-[acp] methyl ester. S-Adenosyl-L-methionine + Malonyl-[acyl-carrier protein] <=> S-Adenosyl-L-homocysteine + Malonyl-[acp] methyl ester (R09543, EC 2.1.1.197). Catalysed by malonyl-CoA O-methyltransferase: bioC (PSH57_26415).
(2) Malonyl-[acp] methyl ester <=> 3-Ketoglutaryl-[acp] methyl ester. Malonyl-[acp] methyl ester + Malonyl-[acyl-carrier protein] <=> 3-Ketoglutaryl-[acp] methyl ester + CO2 + Acyl-carrier protein (R10115, EC 2.3.1.179, 2.3.1.41). Catalysed by 3-oxoacyl-[acyl-carrier-protein] synthase I: PSH57_02340, fabB, PSH57_14690; 3-oxoacyl-[acyl-carrier-protein] synthase II: PSH57_02325, fabF.
(3) 3-Ketoglutaryl-[acp] methyl ester <=> 3-Hydroxyglutaryl-[acp] methyl ester. 3-Ketoglutaryl-[acp] methyl ester + NADPH + H+ <=> 3-Hydroxyglutaryl-[acp] methyl ester + NADP+ (R10116, EC 1.1.1.100). Catalysed by 3-oxoacyl-[acyl-carrier protein] reductase: PSH57_01440, fabG, PSH57_06300, PSH57_08430, PSH57_11020, PSH57_12845, PSH57_14615, PSH57_25340.
(4) 3-Hydroxyglutaryl-[acp] methyl ester <=> Enoylglutaryl-[acp] methyl ester. 3-Hydroxyglutaryl-[acp] methyl ester <=> Enoylglutaryl-[acp] methyl ester + H2O (R10117, EC 4.2.1.59). Catalysed by 3-hydroxyacyl-[acyl-carrier-protein] dehydratase: fabZ.
(5) Enoylglutaryl-[acp] methyl ester <=> Glutaryl-[acp] methyl ester. Enoylglutaryl-[acp] methyl ester + NADPH + H+ <=> Glutaryl-[acp] methyl ester + NADP+ (R10118, EC 1.3.1.10). Catalysed by enoyl-[acyl-carrier protein] reductase I: fabI.
(6) Glutaryl-[acp] methyl ester <=> 3-Ketopimeloyl-[acp] methyl ester. Glutaryl-[acp] methyl ester + Malonyl-[acyl-carrier protein] <=> 3-Ketopimeloyl-[acp] methyl ester + CO2 + Acyl-carrier protein (R10119, EC 2.3.1.179, 2.3.1.41). Catalysed by 3-oxoacyl-[acyl-carrier-protein] synthase I: PSH57_02340, fabB, PSH57_14690; 3-oxoacyl-[acyl-carrier-protein] synthase II: PSH57_02325, fabF.
(7) 3-Ketopimeloyl-[acp] methyl ester <=> 3-Hydroxypimeloyl-[acp] methyl ester. 3-Ketopimeloyl-[acp] methyl ester + NADPH + H+ <=> 3-Hydroxypimeloyl-[acp] methyl ester + NADP+ (R10120, EC 1.1.1.100). Catalysed by 3-oxoacyl-[acyl-carrier protein] reductase: PSH57_01440, fabG, PSH57_06300, PSH57_08430, PSH57_11020, PSH57_12845, PSH57_14615, PSH57_25340.
(8) 3-Hydroxypimeloyl-[acp] methyl ester <=> Enoylpimeloyl-[acp] methyl ester. 3-Hydroxypimeloyl-[acp] methyl ester <=> Enoylpimeloyl-[acp] methyl ester + H2O (R10121, EC 4.2.1.59). Catalysed by 3-hydroxyacyl-[acyl-carrier-protein] dehydratase: fabZ.
(9) Enoylpimeloyl-[acp] methyl ester <=> Pimeloyl-[acyl-carrier protein] methyl ester. Enoylpimeloyl-[acp] methyl ester + NADPH + H+ <=> Pimeloyl-[acyl-carrier protein] methyl ester + NADP+ (R10122, EC 1.3.1.10). Catalysed by enoyl-[acyl-carrier protein] reductase I: fabI.
(10) Pimeloyl-[acyl-carrier protein] methyl ester <=> Pimeloyl-[acyl-carrier protein]. Pimeloyl-[acyl-carrier protein] methyl ester + H2O <=> Pimeloyl-[acyl-carrier protein] + Methanol (R09725, EC 3.1.1.85). Catalysed by pimeloyl-[acyl-carrier protein] methyl ester esterase: PSH57_26420.

## Riboflavin biosynthesis, plants and bacteria, GTP => riboflavin/FMN/FAD (module M00125, complete in this genome)
(1) GTP <=> 2,5-Diamino-6-(5-phospho-D-ribosylamino)pyrimidin-4(3H)-one. GTP + 4 H2O <=> Formate + 2,5-Diamino-6-(5-phospho-D-ribosylamino)pyrimidin-4(3H)-one + 2 Orthophosphate (R00425, EC 3.5.4.25). Catalysed by GTP cyclohydrolase II: ribA (PSH57_25570); 3,4-dihydroxy 2-butanone 4-phosphate synthase / GTP cyclohydrolase II: ribBA (PSH57_17045), ribBA (PSH57_25600).
(2) 2,5-Diamino-6-(5-phospho-D-ribosylamino)pyrimidin-4(3H)-one <=> 5-Amino-6-(5'-phosphoribosylamino)uracil. 2,5-Diamino-6-(5-phospho-D-ribosylamino)pyrimidin-4(3H)-one + H2O <=> 5-Amino-6-(5'-phosphoribosylamino)uracil + Ammonia (R03459, EC 3.5.4.26). Catalysed by diaminohydroxyphosphoribosylaminopyrimidine deaminase / 5-amino-6-(5-phosphoribosylamino)uracil reductase: ribD (PSH57_25610).
(3) 5-Amino-6-(5'-phosphoribosylamino)uracil <=> 5-Amino-6-(5'-phospho-D-ribitylamino)uracil. 5-Amino-6-(5'-phospho-D-ribitylamino)uracil + NADP+ <=> 5-Amino-6-(5'-phosphoribosylamino)uracil + NADPH + H+ (R03458, EC 1.1.1.193). Catalysed by diaminohydroxyphosphoribosylaminopyrimidine deaminase / 5-amino-6-(5-phosphoribosylamino)uracil reductase: ribD.
(4) 5-Amino-6-(5'-phospho-D-ribitylamino)uracil <=> 5-Amino-6-(1-D-ribitylamino)uracil. 5-Amino-6-(5'-phospho-D-ribitylamino)uracil + H2O <=> 5-Amino-6-(1-D-ribitylamino)uracil + Orthophosphate (R07280, EC 3.1.3.104). Catalysed by FMN hydrolase / 5-amino-6-(5-phospho-D-ribitylamino)uracil phosphatase: PSH57_27960.
(5) New starting compound: D-Ribulose 5-phosphate <=> L-3,4-Dihydroxybutan-2-one 4-phosphate. D-Ribulose 5-phosphate <=> L-3,4-Dihydroxybutan-2-one 4-phosphate + Formate (R07281, EC 4.1.99.12). Catalysed by 3,4-dihydroxy 2-butanone 4-phosphate synthase / GTP cyclohydrolase II: ribBA.
(6) 5-Amino-6-(1-D-ribitylamino)uracil + L-3,4-Dihydroxybutan-2-one 4-phosphate <=> 6,7-Dimethyl-8-(D-ribityl)lumazine. 5-Amino-6-(1-D-ribitylamino)uracil + L-3,4-Dihydroxybutan-2-one 4-phosphate <=> 6,7-Dimethyl-8-(D-ribityl)lumazine + 2 H2O + Orthophosphate (R04457, EC 2.5.1.78). Catalysed by 6,7-dimethyl-8-ribityllumazine synthase: PSH57_06650, ribE (PSH57_25595).
(7) 6,7-Dimethyl-8-(D-ribityl)lumazine <=> Riboflavin. 2 6,7-Dimethyl-8-(D-ribityl)lumazine <=> Riboflavin + 5-Amino-6-(1-D-ribitylamino)uracil (R00066, EC 2.5.1.9). Catalysed by riboflavin synthase: PSH57_25605.
(8) Riboflavin <=> FMN. ATP + Riboflavin <=> ADP + FMN (R00549, EC 2.7.1.26). Catalysed by riboflavin kinase / FMN adenylyltransferase: ribF (PSH57_24640).
(9) FMN <=> FAD. ATP + FMN <=> Diphosphate + FAD (R00161, EC 2.7.7.2). Catalysed by riboflavin kinase / FMN adenylyltransferase: ribF.

## Histidine biosynthesis, PRPP => histidine (module M00026, complete in this genome)
(1) 5-Phospho-alpha-D-ribose 1-diphosphate <=> 1-(5-Phospho-D-ribosyl)-ATP. 1-(5-Phospho-D-ribosyl)-ATP + Diphosphate <=> ATP + 5-Phospho-alpha-D-ribose 1-diphosphate (R01071, EC 2.4.2.17). Catalysed by ATP phosphoribosyltransferase: hisG (PSH57_04505); ATP phosphoribosyltransferase regulatory subunit: PSH57_02825.
(2) 1-(5-Phospho-D-ribosyl)-ATP <=> Phosphoribosyl-AMP. 1-(5-Phospho-D-ribosyl)-ATP + H2O <=> Phosphoribosyl-AMP + Diphosphate (R04035, EC 3.6.1.31). Catalysed by phosphoribosyl-ATP pyrophosphohydrolase: PSH57_02130.
(3) Phosphoribosyl-AMP <=> 5-(5-Phospho-D-ribosylaminoformimino)-1-(5-phosphoribosyl)-imidazole-4-carboxamide. Phosphoribosyl-AMP + H2O <=> 5-(5-Phospho-D-ribosylaminoformimino)-1-(5-phosphoribosyl)-imidazole-4-carboxamide (R04037, EC 3.5.4.19). Catalysed by phosphoribosyl-AMP cyclohydrolase: hisI (PSH57_02135).
(4) 5-(5-Phospho-D-ribosylaminoformimino)-1-(5-phosphoribosyl)-imidazole-4-carboxamide <=> N-(5'-Phospho-D-1'-ribulosylformimino)-5-amino-1-(5''-phospho-D-ribosyl)-4-imidazolecarboxamide (R04640, EC 5.3.1.16). Catalysed by phosphoribosylformimino-5-aminoimidazole carboxamide ribotide isomerase: hisA (PSH57_01855).
(5) N-(5'-Phospho-D-1'-ribulosylformimino)-5-amino-1-(5''-phospho-D-ribosyl)-4-imidazolecarboxamide <=> D-erythro-1-(Imidazol-4-yl)glycerol 3-phosphate. N-(5'-Phospho-D-1'-ribulosylformimino)-5-amino-1-(5''-phospho-D-ribosyl)-4-imidazolecarboxamide + L-Glutamine <=> D-erythro-1-(Imidazol-4-yl)glycerol 3-phosphate + 1-(5'-Phosphoribosyl)-5-amino-4-imidazolecarboxamide + L-Glutamate (R04558, EC 4.3.2.10). Catalysed by imidazole glycerol-phosphate synthase subunit HisF: hisF (PSH57_01860), PSH57_20405; imidazole glycerol-phosphate synthase subunit HisH: hisH (PSH57_01845), hisH (PSH57_20410).
(6) D-erythro-1-(Imidazol-4-yl)glycerol 3-phosphate <=> 3-(Imidazol-4-yl)-2-oxopropyl phosphate. D-erythro-1-(Imidazol-4-yl)glycerol 3-phosphate <=> 3-(Imidazol-4-yl)-2-oxopropyl phosphate + H2O (R03457, EC 4.2.1.19). Catalysed by imidazoleglycerol-phosphate dehydratase: hisB (PSH57_01840).
(7) 3-(Imidazol-4-yl)-2-oxopropyl phosphate <=> L-Histidinol phosphate. L-Histidinol phosphate + 2-Oxoglutarate <=> 3-(Imidazol-4-yl)-2-oxopropyl phosphate + L-Glutamate (R03243, EC 2.6.1.9). Catalysed by histidinol-phosphate aminotransferase: hisC (PSH57_04515), hisC (PSH57_20485).
(8) L-Histidinol phosphate <=> L-Histidinol. Reaction R03013. No gene is listed for this step.
(9) L-Histidinol <=> L-Histidinal. L-Histidinol + NAD+ <=> L-Histidinal + NADH + H+ (R03012, EC 1.1.1.23). Catalysed by histidinol dehydrogenase: hisD (PSH57_04510).
(10) L-Histidinal <=> L-Histidine. L-Histidinal + H2O + NAD+ <=> L-Histidine + NADH + H+ (R01163, EC 1.1.1.23). Catalysed by histidinol dehydrogenase: hisD.

## Methionine salvage pathway (module M00034, complete in this genome)
(1) L-Methionine <=> S-Adenosyl-L-methionine. Orthophosphate + Diphosphate + S-Adenosyl-L-methionine <=> ATP + L-Methionine + H2O (R00177, EC 2.5.1.6). Catalysed by S-adenosylmethionine synthetase: metK (PSH57_26850).
(2) S-Adenosyl-L-methionine <=> S-Adenosylmethioninamine. S-Adenosyl-L-methionine + H+ <=> S-Adenosylmethioninamine + CO2 (R00178, EC 4.1.1.50). Catalysed by S-adenosylmethionine decarboxylase: speD (PSH57_01715), speD (PSH57_26110).
(3) S-Adenosylmethioninamine <=> 5'-Methylthioadenosine. S-Adenosylmethioninamine + Putrescine <=> 5'-Methylthioadenosine + Spermidine (R01920, EC 2.5.1.16). Catalysed by spermidine synthase: speE (PSH57_20650).
(4) 5'-Methylthioadenosine <=> 5-Methylthio-D-ribose. Reaction R01401. No gene is listed for this step.
(5) 5-Methylthio-D-ribose <=> S-Methyl-5-thio-D-ribose 1-phosphate. Reaction R04143. No gene is listed for this step.
  Alternative to steps 4-5: 5'-Methylthioadenosine <=> S-Methyl-5-thio-D-ribose 1-phosphate. 5'-Methylthioadenosine + Orthophosphate <=> Adenine + S-Methyl-5-thio-D-ribose 1-phosphate (R01402, EC 2.4.2.28). Catalysed by purine-nucleoside/S-methyl-5'-thioadenosine phosphorylase / adenosine deaminase: pgeF (PSH57_24545).
(6) S-Methyl-5-thio-D-ribose 1-phosphate <=> S-Methyl-5-thio-D-ribulose 1-phosphate (R04420, EC 5.3.1.23). Catalysed by methylthioribose-1-phosphate isomerase: mtnA (PSH57_20505).
(7) S-Methyl-5-thio-D-ribulose 1-phosphate <=> 2,3-Diketo-5-methylthiopentyl-1-phosphate. S-Methyl-5-thio-D-ribulose 1-phosphate <=> 2,3-Diketo-5-methylthiopentyl-1-phosphate + H2O (R07392, EC 4.2.1.109). Catalysed by methylthioribulose-1-phosphate dehydratase: PSH57_07470.
(8) 2,3-Diketo-5-methylthiopentyl-1-phosphate <=> 2-Hydroxy-3-keto-5-methylthiopentenyl-1-phosphate. Reaction R07393. No gene is listed for this step.
(9) 2-Hydroxy-3-keto-5-methylthiopentenyl-1-phosphate <=> 1,2-Dihydroxy-5-(methylthio)pent-1-en-3-one. Reaction R07394. No gene is listed for this step.
  Alternative to steps 8-9: 2,3-Diketo-5-methylthiopentyl-1-phosphate <=> 1,2-Dihydroxy-5-(methylthio)pent-1-en-3-one. 2,3-Diketo-5-methylthiopentyl-1-phosphate + H2O <=> 1,2-Dihydroxy-5-(methylthio)pent-1-en-3-one + Orthophosphate (R07395, EC 3.1.3.77). Catalysed by enolase-phosphatase E1: mtnC (PSH57_07480).
(10) 1,2-Dihydroxy-5-(methylthio)pent-1-en-3-one <=> 4-Methylthio-2-oxobutanoic acid. 1,2-Dihydroxy-5-(methylthio)pent-1-en-3-one + Oxygen <=> 4-Methylthio-2-oxobutanoic acid + Formate (R07364, EC 1.13.11.54). Catalysed by 1,2-dihydroxy-3-keto-5-methylthiopentene dioxygenase: PSH57_07475.
(11) 4-Methylthio-2-oxobutanoic acid <=> L-Methionine. 4-Methylthio-2-oxobutanoic acid + L-Glutamate <=> L-Methionine + 2-Oxoglutarate (R07396, EC 2.6.1.57). Catalysed by aromatic-amino-acid transaminase: PSH57_08975.

## Leucine degradation, leucine => acetoacetate + acetyl-CoA (module M00036, complete in this genome)
(1) L-Leucine <=> 4-Methyl-2-oxopentanoate. L-Leucine + 2-Oxoglutarate <=> 4-Methyl-2-oxopentanoate + L-Glutamate (R01090, EC 2.6.1.42). Catalysed by branched-chain amino acid aminotransferase: PSH57_16650.
(2) 4-Methyl-2-oxopentanoate + Enzyme N6-(lipoyl)lysine => [Dihydrolipoyllysine-residue (2-methylpropanoyl)transferase] S-(3-methylbutanoyl)dihydrolipoyllysine. 4-Methyl-2-oxopentanoate + Thiamin diphosphate <=> 3-Methyl-1-hydroxybutyl-ThPP + CO2 (R07601, EC 1.2.4.4). Catalysed by 2-oxoisovalerate dehydrogenase E1 component subunit alpha: PSH57_16630; 2-oxoisovalerate dehydrogenase E1 component subunit beta: PSH57_16635. Then: 3-Methyl-1-hydroxybutyl-ThPP + Enzyme N6-(lipoyl)lysine <=> [Dihydrolipoyllysine-residue (2-methylpropanoyl)transferase] S-(3-methylbutanoyl)dihydrolipoyllysine + Thiamin diphosphate (R07602, EC 1.2.4.4). Catalysed by 2-oxoisovalerate dehydrogenase E1 component subunit alpha: PSH57_16630; 2-oxoisovalerate dehydrogenase E1 component subunit beta: PSH57_16635.
(3) [Dihydrolipoyllysine-residue (2-methylpropanoyl)transferase] S-(3-methylbutanoyl)dihydrolipoyllysine <=> 3-Methylbutanoyl-CoA + Enzyme N6-(dihydrolipoyl)lysine. 3-Methylbutanoyl-CoA + Enzyme N6-(dihydrolipoyl)lysine <=> CoA + [Dihydrolipoyllysine-residue (2-methylpropanoyl)transferase] S-(3-methylbutanoyl)dihydrolipoyllysine (R04097, EC 2.3.1.168). Catalysed by 2-oxoisovalerate dehydrogenase E2 component (dihydrolipoyl transacylase): PSH57_16640.
(4) Enzyme N6-(dihydrolipoyl)lysine <=> Enzyme N6-(lipoyl)lysine. Reaction R07618 (lpdA), as in step 6 of module M00009.
(5) From the product of step 3: 3-Methylbutanoyl-CoA <=> 3-Methylcrotonyl-CoA. 3-Methylbutanoyl-CoA + FAD <=> 3-Methylcrotonyl-CoA + FADH2 (R04095, EC 1.3.8.4, 1.3.8.7). Catalysed by acyl-CoA dehydrogenase: PSH57_09845; isovaleryl-CoA dehydrogenase: PSH57_09820.
(6) 3-Methylcrotonyl-CoA <=> 3-Methylglutaconyl-CoA. ATP + 3-Methylcrotonyl-CoA + HCO3- <=> ADP + Orthophosphate + 3-Methylglutaconyl-CoA (R04138, EC 6.4.1.4). Catalysed by 3-methylcrotonyl-CoA carboxylase alpha subunit: PSH57_09805; 3-methylcrotonyl-CoA carboxylase beta subunit: PSH57_09815.
(7) 3-Methylglutaconyl-CoA <=> (S)-3-Hydroxy-3-methylglutaryl-CoA. (S)-3-Hydroxy-3-methylglutaryl-CoA <=> 3-Methylglutaconyl-CoA + H2O (R02085, EC 4.2.1.18). Catalysed by methylglutaconyl-CoA hydratase: PSH57_09810.
(8) (S)-3-Hydroxy-3-methylglutaryl-CoA <=> Acetoacetate. (S)-3-Hydroxy-3-methylglutaryl-CoA <=> Acetyl-CoA + Acetoacetate (R01360, EC 4.1.3.4). Catalysed by hydroxymethylglutaryl-CoA lyase: PSH57_09830, PSH57_12295.

## Ubiquinone biosynthesis, prokaryotes, chorismate (+ polyprenyl-PP) => ubiquinol (module M00117, complete in this genome)
(1) Chorismate <=> 4-Hydroxybenzoate. 4-Hydroxybenzoate + Pyruvate <=> Chorismate (R01302, EC 4.1.3.40). Catalysed by chorismate lyase: PSH57_28565.
(2) 4-Hydroxybenzoate + all-trans-Polyprenyl diphosphate <=> 4-Hydroxy-3-polyprenylbenzoate. all-trans-Polyprenyl diphosphate + 4-Hydroxybenzoate <=> 4-Hydroxy-3-polyprenylbenzoate + Diphosphate (R05000, EC 2.5.1.39). Catalysed by 4-hydroxybenzoate polyprenyltransferase: ubiA (PSH57_28570).
(3) 4-Hydroxy-3-polyprenylbenzoate <=> 2-Polyprenylphenol. 2-Polyprenylphenol + CO2 <=> 4-Hydroxy-3-polyprenylbenzoate (R04985, EC 4.1.1.98). Catalysed by 4-hydroxy-3-polyprenylbenzoate decarboxylase: ubiD (PSH57_27730); flavin prenyltransferase: ubiX (PSH57_03460).
(4) 2-Polyprenylphenol <=> 2-Polyprenyl-6-hydroxyphenol. 2-Polyprenylphenol + NADPH + H+ + Oxygen <=> 2-Polyprenyl-6-hydroxyphenol + NADP+ + H2O (R08768, EC 1.14.13.240). Catalysed by 2-polyprenylphenol 6-hydroxylase: PSH57_27640.
(5) 2-Polyprenyl-6-hydroxyphenol <=> 2-Polyprenyl-6-methoxyphenol. 2-Polyprenyl-6-hydroxyphenol + S-Adenosyl-L-methionine <=> 2-Polyprenyl-6-methoxyphenol + S-Adenosyl-L-homocysteine (R08769, EC 2.1.1.222). Catalysed by 2-polyprenyl-6-hydroxyphenyl methylase / 3-demethylubiquinone-9 3-methyltransferase: ubiG (PSH57_20515).
(6) 2-Polyprenyl-6-methoxyphenol <=> 2-Methoxy-6-all-trans-polyprenyl-1,4-benzoquinol. 2-Polyprenyl-6-methoxyphenol + Oxygen <=> 2-Methoxy-6-all-trans-polyprenyl-1,4-benzoquinol + H2O (R12658, EC 1.14.13.-). Catalysed by 2-octaprenyl-6-methoxyphenol hydroxylase: ubiH (PSH57_27645).
(7) 2-Methoxy-6-all-trans-polyprenyl-1,4-benzoquinol <=> 5-Methoxy-2-methyl-3-(all-trans-polyprenyl)benzene-1,4-diol. S-Adenosyl-L-methionine + 2-Methoxy-6-all-trans-polyprenyl-1,4-benzoquinol <=> S-Adenosyl-L-homocysteine + 5-Methoxy-2-methyl-3-(all-trans-polyprenyl)benzene-1,4-diol (R09737, EC 2.1.1.201). Catalysed by demethylmenaquinone methyltransferase / 2-methoxy-6-polyprenyl-1,4-benzoquinol methylase: ubiE (PSH57_02150).
(8) 5-Methoxy-2-methyl-3-(all-trans-polyprenyl)benzene-1,4-diol <=> 3-Demethylubiquinol. 5-Methoxy-2-methyl-3-(all-trans-polyprenyl)benzene-1,4-diol + Reduced acceptor + Oxygen <=> 3-Demethylubiquinol + Acceptor + H2O (R12067, EC 1.14.99.60). Catalysed by 3-demethoxyubiquinol 3-hydroxylase: coq7 (PSH57_26105).
(9) 3-Demethylubiquinol <=> Ubiquinol. S-Adenosyl-L-methionine + 3-Demethylubiquinol <=> S-Adenosyl-L-homocysteine + Ubiquinol (R12657, EC 2.1.1.64). Catalysed by 2-polyprenyl-6-hydroxyphenyl methylase / 3-demethylubiquinone-9 3-methyltransferase: ubiG.

## Lysine degradation, bacteria, L-lysine => glutarate => succinate/acetyl-CoA (module M00957, complete in this genome)
(1) L-Lysine <=> 5-Aminopentanamide. L-Lysine + Oxygen <=> 5-Aminopentanamide + CO2 + H2O (R00449, EC 1.13.12.2). Catalysed by lysine 2-monooxygenase: PSH57_26335.
(2) 5-Aminopentanamide <=> 5-Aminopentanoate. 5-Aminopentanamide + H2O <=> 5-Aminopentanoate + Ammonia (R02273, EC 3.5.1.30). Catalysed by 5-aminopentanamidase: PSH57_26340.
(3) 5-Aminopentanoate <=> 5-Oxopentanoate. 5-Aminopentanoate + 2-Oxoglutarate <=> 5-Oxopentanoate + L-Glutamate (R02274, EC 2.6.1.48). Catalysed by 5-aminovalerate/4-aminobutyrate aminotransferase: gabT (PSH57_01005).
(4) 5-Oxopentanoate <=> Glutarate. 5-Oxopentanoate + NAD+ + H2O <=> Glutarate + NADH + H+ (R02401, EC 1.2.1.20). Catalysed by succinate-semialdehyde dehydrogenase / glutarate-semialdehyde dehydrogenase: gabD (PSH57_00975), gabD (PSH57_01000), PSH57_10790, PSH57_12935, PSH57_18440.
(5) Glutarate + 2-Oxoglutarate <=> (S)-2-Hydroxyglutarate + Succinate. Reaction R12216. No gene is listed for this step.
(6) (S)-2-Hydroxyglutarate <=> 2-Oxoglutarate. Reaction R12217. No gene is listed for this step.
(7) From the product of step 4: Glutarate <=> Glutaryl-CoA. Glutarate + Succinyl-CoA <=> Glutaryl-CoA + Succinate (R13035, EC 2.8.3.-). Catalysed by glutaryl-CoA transferase: PSH57_00745.
(8) Glutaryl-CoA <=> Crotonoyl-CoA. Glutaryl-CoA + Electron-transferring flavoprotein <=> Crotonoyl-CoA + Reduced electron-transferring flavoprotein + CO2 (R02488, EC 1.3.8.6). Catalysed by glutaryl-CoA dehydrogenase: PSH57_00740.
(9) Crotonoyl-CoA <=> (S)-3-Hydroxybutanoyl-CoA. Reaction R03026 (PSH57_14780, PSH57_08275, fadB), as in step 26 of module M00087.
(10) (S)-3-Hydroxybutanoyl-CoA <=> Acetoacetyl-CoA. Reaction R01975 (PSH57_08275, fadB), as in step 27 of module M00087.
(11) Acetoacetyl-CoA <=> Acetyl-CoA. Reaction R00238 (PSH57_10120, PSH57_12225, PSH57_14790, PSH57_25335, fadA, PSH57_20590), as in step 28 of module M00087.

## Gluconeogenesis, oxaloacetate => fructose-6P (module M00003, complete in this genome)
(1) Oxaloacetate <=> Phosphoenolpyruvate. ATP + Oxaloacetate <=> ADP + Phosphoenolpyruvate + CO2 (R00341, EC 4.1.1.49). Catalysed by phosphoenolpyruvate carboxykinase (ATP): PSH57_01495.
(2) Phosphoenolpyruvate <=> 2-Phospho-D-glycerate. 2-Phospho-D-glycerate <=> Phosphoenolpyruvate + H2O (R00658, EC 4.2.1.11). Catalysed by enolase 1/2/3: eno (PSH57_23020).
(3) 2-Phospho-D-glycerate <=> 3-Phospho-D-glycerate (R01518, EC 5.4.2.12). Catalysed by 2,3-bisphosphoglycerate-independent phosphoglycerate mutase: gpmI (PSH57_01885).
(4) 3-Phospho-D-glycerate <=> 3-Phospho-D-glyceroyl phosphate. ATP + 3-Phospho-D-glycerate <=> ADP + 3-Phospho-D-glyceroyl phosphate (R01512, EC 2.7.2.3). Catalysed by phosphoglycerate kinase: PSH57_26830.
(5) 3-Phospho-D-glyceroyl phosphate <=> D-Glyceraldehyde 3-phosphate. D-Glyceraldehyde 3-phosphate + Orthophosphate + NAD+ <=> 3-Phospho-D-glyceroyl phosphate + NADH + H+ (R01061, EC 1.2.1.12). Catalysed by glyceraldehyde 3-phosphate dehydrogenase (phosphorylating): PSH57_09120, gap (PSH57_22390).
(6) D-Glyceraldehyde 3-phosphate <=> Glycerone phosphate (R01015, EC 5.3.1.1). Catalysed by triosephosphate isomerase (TIM): tpiA (PSH57_04080).
(7) Glycerone phosphate + D-Glyceraldehyde 3-phosphate <=> D-Fructose 1,6-bisphosphate. D-Fructose 1,6-bisphosphate <=> Glycerone phosphate + D-Glyceraldehyde 3-phosphate (R01068, EC 4.1.2.13). Catalysed by fructose-bisphosphate aldolase, class II: fba (PSH57_26815).
(8) D-Fructose 1,6-bisphosphate <=> D-Fructose 6-phosphate. D-Fructose 1,6-bisphosphate + H2O <=> D-Fructose 6-phosphate + Orthophosphate (R00762, EC 3.1.3.11). Catalysed by fructose-1,6-bisphosphatase I: PSH57_01980.

## Ubiquinone biosynthesis, O2-independent, prokaryotes, chorismate (+ polyprenyl-PP) => ubiquinol (module M00989, complete in this genome)
(1) Chorismate <=> 4-Hydroxybenzoate. Reaction R01302 (PSH57_28565), as in step 1 of module M00117.
(2) 4-Hydroxybenzoate + all-trans-Polyprenyl diphosphate <=> 4-Hydroxy-3-polyprenylbenzoate. Reaction R05000 (ubiA), as in step 2 of module M00117.
(3) 4-Hydroxy-3-polyprenylbenzoate <=> 2-Polyprenylphenol. Reaction R04985 (ubiD, ubiX), as in step 3 of module M00117.
(4) 2-Polyprenylphenol <=> 2-Polyprenyl-6-hydroxyphenol. 2-Polyprenylphenol + Prephenate + Acceptor <=> 2-Polyprenyl-6-hydroxyphenol + Phenylpyruvate + CO2 + Reduced acceptor (R13439, EC 1.97.1.15). Catalysed by 2-(all-trans-polyprenyl)phenol 6-hydroxylase (prephenate) UbiU: PSH57_13640; 2-(all-trans-polyprenyl)phenol 6-hydroxylase (prephenate) UbiV: PSH57_13645.
(5) 2-Polyprenyl-6-hydroxyphenol <=> 2-Polyprenyl-6-methoxyphenol. Reaction R08769 (ubiG), as in step 5 of module M00117.
(6) 2-Polyprenyl-6-methoxyphenol <=> 2-Methoxy-6-all-trans-polyprenyl-1,4-benzoquinol. 2-Polyprenyl-6-methoxyphenol + Prephenate + Acceptor <=> 2-Methoxy-6-all-trans-polyprenyl-1,4-benzoquinol + Phenylpyruvate + CO2 + Reduced acceptor (R13440, EC 1.97.1.15). Catalysed by 2-(all-trans-polyprenyl)phenol 6-hydroxylase (prephenate) UbiU: PSH57_13640; 2-(all-trans-polyprenyl)phenol 6-hydroxylase (prephenate) UbiV: PSH57_13645.
(7) 2-Methoxy-6-all-trans-polyprenyl-1,4-benzoquinol <=> 5-Methoxy-2-methyl-3-(all-trans-polyprenyl)benzene-1,4-diol. Reaction R09737 (ubiE), as in step 7 of module M00117.
(8) 5-Methoxy-2-methyl-3-(all-trans-polyprenyl)benzene-1,4-diol <=> 3-Demethylubiquinol. 5-Methoxy-2-methyl-3-(all-trans-polyprenyl)benzene-1,4-diol + Prephenate + Acceptor <=> 3-Demethylubiquinol + Phenylpyruvate + CO2 + Reduced acceptor (R13441, EC 1.97.1.15). Catalysed by 2-(all-trans-polyprenyl)phenol 6-hydroxylase (prephenate) UbiU: PSH57_13640; 2-(all-trans-polyprenyl)phenol 6-hydroxylase (prephenate) UbiV: PSH57_13645.
(9) 3-Demethylubiquinol <=> Ubiquinol. Reaction R12657 (ubiG), as in step 9 of module M00117.

## PreQ1 biosynthesis, GTP => 7-Aminomethyl-7-deazaguanine (module M00988, complete in this genome)
(1) GTP <=> Formamidopyrimidine nucleoside triphosphate. Reaction R00428 (folE, folE2), as in step 1 of module M00126.
(2) Formamidopyrimidine nucleoside triphosphate <=> 2,5-Diaminopyrimidine nucleoside triphosphate. Reaction R05046 (folE, folE2), as in step 2 of module M00126.
(3) 2,5-Diaminopyrimidine nucleoside triphosphate <=> 2,5-Diamino-6-(5'-triphosphoryl-3',4'-trihydroxy-2'-oxopentyl)-amino-4-oxopyrimidine. Reaction R05048 (folE, folE2), as in step 3 of module M00126.
(4) 2,5-Diamino-6-(5'-triphosphoryl-3',4'-trihydroxy-2'-oxopentyl)-amino-4-oxopyrimidine <=> 7,8-Dihydroneopterin 3'-triphosphate. Reaction R04639 (folE, folE2), as in step 4 of module M00126.
(5) 7,8-Dihydroneopterin 3'-triphosphate <=> 6-Carboxy-5,6,7,8-tetrahydropterin. 7,8-Dihydroneopterin 3'-triphosphate + H2O <=> 6-Carboxy-5,6,7,8-tetrahydropterin + Acetaldehyde + Triphosphate (R09959, EC 4.1.2.50). Catalysed by 6-pyruvoyltetrahydropterin/6-carboxytetrahydropterin synthase: queD (PSH57_08845).
(6) 6-Carboxy-5,6,7,8-tetrahydropterin <=> 7-Carboxy-7-carbaguanine. 6-Carboxy-5,6,7,8-tetrahydropterin <=> 7-Carboxy-7-carbaguanine + Ammonia (R10002, EC 4.3.99.3). Catalysed by 7-carboxy-7-deazaguanine synthase: queE (PSH57_05985).
(7) 7-Carboxy-7-carbaguanine <=> 7-Cyano-7-carbaguanine. 2 ATP + Ammonia + 7-Carboxy-7-carbaguanine <=> 2 AMP + 2 Diphosphate + 7-Cyano-7-carbaguanine (R09978, EC 6.3.4.20). Catalysed by 7-cyano-7-deazaguanine synthase: queC (PSH57_05990).
(8) 7-Cyano-7-carbaguanine <=> 7-Aminomethyl-7-carbaguanine. 7-Aminomethyl-7-carbaguanine + 2 NADP+ <=> 7-Cyano-7-carbaguanine + 2 NADPH + 2 H+ (R07605, EC 1.7.1.13). Catalysed by 7-cyano-7-deazaguanine reductase: queF (PSH57_09180).

## Methylcitrate cycle (module M00982, complete in this genome)
(1) Oxaloacetate + Propanoyl-CoA <=> 2-Methylcitrate. 2-Methylcitrate + CoA <=> Propanoyl-CoA + Oxaloacetate + H2O (R00931, EC 2.3.3.5). Catalysed by 2-methylcitrate synthase: prpC.
(2) 2-Methylcitrate <=> 2-Methyl-trans-aconitate. 2-Methylcitrate <=> 2-Methyl-trans-aconitate + H2O (R11263, EC 4.2.1.117). Catalysed by 2-methylcitrate dehydratase (2-methyl-trans-aconitate forming): acnD (PSH57_08490).
(3) 2-Methyl-trans-aconitate <=> (Z)-But-2-ene-1,2,3-tricarboxylate (R11264, EC 5.3.3.-). Catalysed by 2-methylaconitate isomerase: prpF (PSH57_08495).
(4) (Z)-But-2-ene-1,2,3-tricarboxylate <=> (2S,3R)-3-Hydroxybutane-1,2,3-tricarboxylate. (2S,3R)-3-Hydroxybutane-1,2,3-tricarboxylate <=> (Z)-But-2-ene-1,2,3-tricarboxylate + H2O (R04425, EC 4.2.1.99). Catalysed by aconitate hydratase 2 / 2-methylisocitrate dehydratase: acnB; aconitate hydratase A / 2-methylisocitrate dehydratase: acnA.
(5) (2S,3R)-3-Hydroxybutane-1,2,3-tricarboxylate <=> Succinate. (2S,3R)-3-Hydroxybutane-1,2,3-tricarboxylate <=> Pyruvate + Succinate (R00409, EC 4.1.3.30). Catalysed by isocitrate/methylisocitrate lyase: aceA (PSH57_17690); methylisocitrate lyase: prpB (PSH57_08480).
(6) Succinate <=> Fumarate. Reaction R02164 (sdhA, PSH57_07615, sdhC, sdhD), as in step 8 of module M00009.
(7) Fumarate <=> (S)-Malate. Reaction R01082 (PSH57_05705, PSH57_20575), as in step 9 of module M00009.
(8) (S)-Malate <=> Oxaloacetate. Reaction R00361 (mqo), as in step 10 of module M00009.

## Shikimate pathway, phosphoenolpyruvate + erythrose-4P => chorismate (module M00022, complete in this genome)
(1) Phosphoenolpyruvate + D-Erythrose 4-phosphate <=> 2-Dehydro-3-deoxy-D-arabino-heptonate 7-phosphate. Phosphoenolpyruvate + D-Erythrose 4-phosphate + H2O <=> 2-Dehydro-3-deoxy-D-arabino-heptonate 7-phosphate + Orthophosphate (R01826, EC 2.5.1.54). Catalysed by 3-deoxy-7-phosphoheptulonate synthase: PSH57_10510, PSH57_20080, PSH57_20160.
(2) 2-Dehydro-3-deoxy-D-arabino-heptonate 7-phosphate <=> 3-Dehydroquinate. 2-Dehydro-3-deoxy-D-arabino-heptonate 7-phosphate <=> 3-Dehydroquinate + Orthophosphate (R03083, EC 4.2.3.4). Catalysed by 3-dehydroquinate synthase: aroB (PSH57_02270).
(3) 3-Dehydroquinate <=> 3-Dehydroshikimate. 3-Dehydroquinate <=> 3-Dehydroshikimate + H2O (R03084, EC 4.2.1.10). Catalysed by 3-dehydroquinate dehydratase II: aroQ (PSH57_03290), aroQ (PSH57_24915).
(4) 3-Dehydroshikimate <=> Shikimate. Shikimate + NADP+ <=> 3-Dehydroshikimate + NADPH + H+ (R02413, EC 1.1.1.25). Catalysed by shikimate dehydrogenase: aroE (PSH57_00355), PSH57_09560.
(5) Shikimate <=> Shikimate 3-phosphate. ATP + Shikimate <=> ADP + Shikimate 3-phosphate (R02412, EC 2.7.1.71). Catalysed by shikimate kinase: aroK (PSH57_02265).
